R_hominis (behzadk/ParaGEM): Pyruvate metabolism
Organism: an organism or community that the file does not name
8 reactions and 8 genes.
The model file names no subsystems; reactions are grouped by the subsystem or pathway that their identifiers have in BiGG, VMH, KEGG or MetaCyc, so a group may be only a fragment of its pathway.

1. Acetate kinase (ACKr), EC 2.7.2.15
   Acetate + ATP <-> Acetyl phosphate + ADP  (cytosol)
   Genes: AEN97087_1

2. Phosphotransacetylase (PTAr), EC 2.3.1.8
   Acetyl-CoA + Phosphate <-> Acetyl phosphate + CoA  (cytosol)
   Genes: AEN97984_1

3. D-Lactaldehyde NAD+ oxidoreductase (glutathione-formylating) (LALDO)
   Reduced glutathione + D-Lactaldehyde + NAD+ <-> H+ + (R)-S-Lactoylglutathione + NADH  (cytosol)

4. D-lactate dehydrogenase (LDH_D), EC 1.1.1.28
   D-Lactate + NAD+ <-> H+ + NADH + Pyruvate  (cytosol)
   Genes: AEN97387_1

5. Pyruvate formate lyase (PFL), EC 2.3.1.54
   CoA + Pyruvate -> Acetyl-CoA + Formate  (cytosol)
   Genes: AEN95560_1

6. Oxaloacetate decarboxylase (OAADC), EC 4.1.1.3
   H+ + Oxaloacetate -> CO2 + Pyruvate  (cytosol)
   Genes: AEN95883_1 or AEN96794_1 or (AEN96794_1 and AEN96795_1)

7. Alcohol dehydrogenase  reverse rxn  acetaldehyde   ethanol (ALCD2ir), EC 1.1.1.71
   Acetaldehyde + H+ + NADH -> Ethanol + NAD+  (cytosol)
   Genes: AEN96982_1

8. Alcohol dehydrogenase (ethanol) (ALCD2x), EC 1.1.1.71
   Ethanol + NAD+ <-> Acetaldehyde + H+ + NADH  (cytosol)
   Genes: AEN96982_1